AGORA2 Escherichia coli 1 2741: Exchange/demand reaction
Organism: Escherichia coli 1 2741
582 reactions and 119 genes.

1. Demand for ATP, Cytosolic (DM_atp_c_)
   ATP + H2O => ADP + H+ + phosphate  (cytosol)

2. DNA replication (dreplication)
   => DNA replication  (cytosol)
   Genes: EC12741_RS17465 and EC12741_RS12335 and EC12741_RS24920 and EC12741_RS04160 and EC12741_RS0227110 and EC12741_RS08910 and unknown genes and EC12741_RS08915 and EC12741_RS12370 and unknown genes and EC12741_RS08350 and (EC12741_RS22990 or WP_001309471.1) and (EC12741_RS16590 or WP_001281242.1) and (EC12741_RS09300 or EC12741_RS12155 or WP_000761827.1 or WP_000761789.1 or WP_000918835.1) and unknown gene and (WP_001353554.1 or EC12741_RS08925) and EC12741_RS07685 and (WP_000126681.1 or EC12741_RS20935 or EC12741_RS0226875 or EC12741_RS07055 or WP_000126679.1 or WP_000290856.1 or EC12741_RS29055) and unknown gene and EC12741_RS23750

3. Protein biosynthesis (pbiosynthesis)
   => Protein biosynthesis  (cytosol)
   Genes: EC12741_RS09850 and EC12741_RS15890 and (EC12741_RS07680 or EC12741_RS19750) and EC12741_RS13790 and EC12741_RS13395 and unknown gene and EC12741_RS11385 and EC12741_RS17340 and EC12741_RS05340 and EC12741_RS13780 and EC12741_RS07425 and EC12741_RS11005 and EC12741_RS10740 and EC12741_RS10920 and EC12741_RS04150 and EC12741_RS13770 and EC12741_RS11015 and EC12741_RS13775 and EC12741_RS11035 and EC12741_RS11080 and unknown gene and EC12741_RS07415 and EC12741_RS11610 and EC12741_RS12160 and EC12741_RS11030 and EC12741_RS04610 and EC12741_RS11605 and EC12741_RS10970 and EC12741_RS10955 and EC12741_RS24900 and EC12741_RS08905 and EC12741_RS05630 and EC12741_RS11020 and EC12741_RS10985 and EC12741_RS13785 and EC12741_RS10980 and EC12741_RS11025 and EC12741_RS11390 and EC12741_RS09855 and EC12741_RS10995 and EC12741_RS11045 and EC12741_RS10975 and EC12741_RS18200 and EC12741_RS09380 and EC12741_RS14540 and EC12741_RS24995 and EC12741_RS11000 and EC12741_RS0227865 and EC12741_RS10990 and (EC12741_RS11065 or EC12741_RS19755) and EC12741_RS11050 and EC12741_RS06290 and EC12741_RS02865 and EC12741_RS25690 and EC12741_RS23800 and EC12741_RS11075 and (WP_000004461.1 or EC12741_RS11125) and EC12741_RS10965 and EC12741_RS11010 and EC12741_RS02670 and EC12741_RS10960 and EC12741_RS06275 and EC12741_RS11090 and EC12741_RS11055 and EC12741_RS11070 and EC12741_RS14590 and EC12741_RS11040 and EC12741_RS07420 and (EC12741_RS01530 or EC12741_RS06740) and EC12741_RS05635 and unknown gene and EC12741_RS00455 and EC12741_RS0226195 and EC12741_RS09375 and EC12741_RS10925 and EC12741_RS05640 and unknown gene

4. RNA transcription (rtranscription)
   => RNA transcription  (cytosol)
   Genes: unknown gene and (WP_000437371.1 or EC12741_RS12150) and EC12741_RS07410 and EC12741_RS17045 and EC12741_RS06285 and (WP_001031046.1 or EC12741_RS11690) and EC12741_RS07405 and unknown gene and (WP_000239730.1 or EC12741_RS08900) and EC12741_RS18450 and EC12741_RS12205 and EC12741_RS11085 and unknown gene

Boundary reactions, cytosol, leaves the system: 4-Hydroxy-benzyl alcohol; 5-deoxyribose; 5-Methylthio-D-ribose; S-Adenosyl-4-methylthio-2-oxobutanoate; glycolaldehyde; Hydroquinone; Sodium; Biotin; 5-Deoxyadenosine; glycine betaine; KDO(2)-lipid IV(A) with laurate; [ThiS protein].

Boundary reactions, cytosol, both ways: 4,5-dihydroxy-2,3-pentanedione; Produced biomass; Peptidoglycan polymer (n-1 subunits); 5,6-Dimethylbenzimidazole; Sulfur; Thiocarboxy-[ThiS protein].

Boundary reactions, extracellular space, both ways: 1,5-Diaminopentane; 1-hydroxy S-ibuprofen; 1-hydroxy S-ibuprofen-glucuronide; 1-OH-midazolam-glucuronide; 1-OH-midazolam; 2-Dehydro-3-deoxy-D-gluconate; 2-Demethylmenaquinone 8; 2-hydroxy-atorvastatin-acid / ortho-hydroxy-atorvastatin acid; 2-hydroxy-atorvastatin-acyl-glucuronide; 2-hydroxy-atorvastatin-lactone / ortho-hydroxy-atorvastatin lactone; 2-hydroxy-atorvastatin-lactone-glucuronide; 2-hydroxy-S-ibuprofen; 2-hydroxy S-ibuprofen-glucuronide; 2-Hydroxyphenylacetate; 2-Oxobutanoate; 2-Hydroxycarbamazepine; 2-Hydroxy Carbamazepine Glucuronide; 2-Hydroxymetronidazole; 2-Hydroxymetronidazole Glucuronide; L-dopa; 3-hydroxy S-ibuprofen; 3-hydroxy S-ibuprofen-glucuronide; 3-methoxy-acetaminophen; 3-Hydroxycarbamazepine; 3-Hydroxy Carbamazepine Glucuronide; 3-Hydroxydesloratadine; 3-Hydroxydesloratadine Glucuronide; 3-Hydroxy N-Desethylamiodarone (3-Hydroxy_MDEA) (M8); 3-Hydroxy N-Desethylamiodarone Glucuronide (3-Hydroxy_MDEA_Glc) (M15); 3-Hydroxymorphinan; 3-Hydroxymorphinan O-Glucuronide; 4-Aminobutanoate; 4-Aminobenzoate; 4-Dehydroxytempol; 4-Dehydroxytempol 1-O-Glucuronide; 4-OH-midazolam-glucuronide; 4-Hydroxydiclofenac; 4-Hydroxydiclofenac Glucuronide; 4-Hydroxybenzyl Ketoprofen; 4-Hydroxybenzyl Ketoprofen Glucuronide; 4-Hydroxy Levamisole (M1); 4-Hydroxy Levamisole Glucuronide; 4-Hydroxymethamphetamine; 4-Hydroxymethamphetamine Glucuronide; 4-Hydroxypropanolol; 4-Hydroxypropranolol Glucuronide; 4-Hydroxytriazolam; 4-Hydroxy Triazolam Glucuronide; 4-Hydroxyvoriconazole; 4-Hydroxyvoriconazole Glucuronide; 4-OH-midazolam; 5-Aminosalicylic Acid (Mesalamine); 5-Fluorouracil; 5-Methyltetrahydrofolate; 5-Hydroxy-Sulfapyridine; 5-Hydroxy-Sulfapyridine-O-Glucuronide; 5-hydroxy-fluvastatin; 5-hydroxy-fluvastatin-glucuronide; 6-beta-OH-gliclazide; 6-beta-OH-gliclazide-glucuronide; 6-hydroxy-fluvastatin; 6-hydroxy-fluvastatin-glucuronide; 7-Aminoclonazepam; 7-beta-OH-gliclazide; 7-beta-OH-gliclazide-glucuronide; 7-Dehydrochenodeoxycholate; 3alpha,12alpha-Dihydroxy-7-oxo-5beta-cholanate; 7-hydroxy-Efavirenz; 7-hydroxy-Efavirenz Glucuronide; 8,14-Dihydroxyefavirenz; 8,14-Dihydroxyefavirenz Glucuronide; 8-hydroxy-Efavirenz; 8-hydroxy-Efavirenz Glucuronide; chenodeoxycholate; L-cysteate(1-); N-Hydroxylated Phenacetin; N-Hydroxylated Phenacetin Glucuronide; R-6-Hydroxywarfarin; R-6-Hydroxywarfarin Glucuronate; R-7-Hydroxywarfarin; R-7-Hydroxy Warfarin Glucuronate; R-8-Hydroxywarfarin; R-8-Hydroxywarfarin Glucuronate; S-4-Hydroxywarfarin; S-4-Hydroxywarfarin Glucuronate; S-6-Hydroxywarfarin; S-6-Hydroxywarfarin Glucuronate; Acetate; N-Acetyl-5-Aminosalicylic Acid; Acetyl 4-Aminobenzoylglycine; Acetyl 4-Aminobenzoylglycine Glucuronide; Acetoacetate; Acetaldehyde; N-acetyl-D-glucosamine; N-Acetylisoniazid; acetaminophen/ paracetamol; Acetaminophen Glucuronide; Acetaminophen glucuronide; Adenosine; Adenosylcobalamin; 2-Oxoglutarate; D-alanine; L-alanine; L-alanyl-L-aspartate; L-alanyl-L-glutamine; L-alanyl-L-glutamate; L-alanylglycine; L-alanyl-L-histidine; L-alanyl-L-leucine; L-alanyl-L-threonine; Allantoin; 4-Hydroxyalprazolam; 4-Hydroxyalprazolam Glucuronide; Alpha-Hydroxyalprazolam; Alpha-Hydroxyalprazolam Glucuronide; Desmethylalfentanil (AM14); Desmethylalfentanil Glucuronide (AM14 Glucuronide); AM1c (cyclosporine); AM1c-glucuronide (cyclosporine); N-(4-Hydroxyphenyl)Propanamide (AM5); N-(4-Hydroxyphenyl)Propanamide Glucuronide (AM5 Glucuronide); Desmethylnoralfentanil (AM6); Desmethylnoralfentanil Glucuronide (AM6 Glucuronide); Amiodarone; Carboxylamiodarone (M12); Carboxylamiodarone Glucuronide (M19); Amiodarone Glucuronide (M16); 4-Aminobenzoylglycine; 4-Aminobenzoylglycine Glucuronide; Oxidation Product Of M3 M6; Amantadine M6 Glucuronide; 7-Amino Nitrozepam; L-arabinose; Arbutin; L-arginine; L-asparagine; arsenite; arsenate; L-aspartate; atorvastatin-acid; atorvastatin-acyl-glucuronide / G2; atorvastatin-ether-glucuronide -G1; atorvastatin-lactone; atorvastatin-lactone-ether-glucuronide / G3; (Bis-(P-Hydroxyphenyl)-Pyridyl-2-Methane; Bis-(P-Hydroxy-Phenyl)-Pyridyl-2-Methane Glucuronide; BILR 355; BILR M10; BILR M12; BILR M14.

Boundary reactions, extracellular space, both ways: BILR M15; BILR M16; BILR M7; Bosentan; Bosentan Glucuronide; Biotin; Butyrate; butanesulfonate; benzoate; Benzoic Acid Glucuronide; Benzamide; calcium(2+); S-carboxy ibuprofen; S-carboxy ibuprofen glucuronide; Cob(I)alamin; Cob(II)alamin; Carbamazepine; Carbamazepine Glucuronide; Cadmium; CD6168; CD6168 Glucuronide; L-cysteinylglycine; Chloramphenicol; Chloramphenicol 3-Glucuronide; Choline; Cholate; Citrate; Chloride; Celecoxib; Carboxycelecoxib; Carboxycelecoxib Glucuronide; Celecoxib Glucuronide; Clopidogrel Carboxylic Acid; Clopidogrel Acyl-Beta-D-Glucuronide; Carbon dioxide; Co2+; L-Carnitine; cerivastatin-M1; cerivastatin-M23; cytosine; crotonobetaine; Cu2+; cerivastatin-M1-glucuronide; cerivastatin-M23-glucuronide; Cyanate; Cytidine; Clonazepam; Deaminated Amiodarone (M5); Deaminated Amiodarone Glucuronide (M14); 2-deoxyadenosine; Diclofenac; Diclofenac Acyl Glucuronide; deoxycholic acid; Deoxycytidine; Di-N-Desethylamiodarone (DDEA); Di-N-Desethylamiodarone Glucuronide Conjugate (DDEA_Glc); Desmethylastemizole; Desmethylastemozole Glucuronide; Gemcitabine; 2,2-Difluorodeoxyuridine; glycochenodeoxycholate; Deoxyguanosine; 5,6-Dihydro-5-fluorouracil; 2,3-dihydroxicinnamic acid; 3-(2,3-Dihydroxyphenyl)propanoate; Digoxin; Digoxin 16-Glucuronide; Deoxyinosine; Deleobuvir; Deleobuvir Glucuronide; Dimethylamine; Dimethyl sulfide; Dimethyl sulfoxide; 5-O-Desmethyl Donepezil; 6-O-Desmethyldonepezil; Donepezil Metabolite M11; Donepezil Metabolite M12; Donepezil Metabolite M13; Donepezil Metabolite M14; Donepezil Metabolite M9; Etravarine Dihydroxylated (M4, M5, M6); Etravarine Dihydroxylated Glucuronide; Dihydroxyvoriconazole; Dihydroxyvoriconazole Glucuronide; Dopamine; 2-deoxy-D-ribose; Deoxyuridine; Dextrorphan; Dextrorphan O-Glucuronide; Efavirenz; Efavirenz Glucuronide; Eltrombopag; Eltrombopag Glucuronide (M2); Eltrombopag M3 (Glucuronide Conjugate); Eltrombopag M4 (Glucuronide Conjugate); Estradiol c; 17beta-estradiol 3-glucosiduronic acid; Estriol c; 16-Glucuronide-estriol; Estrone cytosol; estrone 3-glucosiduronic acid; Ethanolamine; ethanesulfonate; Ethanol; Ezetimibe; Ezetimibe Glucuronide; formaldehyde; 5-Fluorocytosine; Fe2+; Fe3+; Ferrichrome; Folate; Formate; D-Fructose; D-Fructuronate; L-Fucose 1-phosphate; Fumarate; fluvastatin; fluvstatin-glucuronide; des-isopropyl-dihydro-fluvastatin-tetranor; des-isopropyl-dihydro-fluvastatin-tetranor-glucuronide; D-Glucose 6-phosphate; D-Galactose; D-Galactarate; D-Galactonate; galactitol; D-Glucosamine; gamma-butyrobetaine; glycocholate; glucuronide-conjugate of 3-methoxy-acetaminophen; D-glucose; D-gluconate; D-glucarate(2-); D-glucuronate; L-glutamine; Galantamine; Galantamine Glucuronide; L-glutamate; Glycine; Glycyl-L-asparagine; Glycyl-L-aspartate; glycine betaine; Glycerol; Glycerol 3-phosphate; glycolate; Gly-Cys; Glycyl-L-glutamine; Glycyl-L-glutamate; Glycylleucine; Glycyl-L-methionine.

Boundary reactions, extracellular space, both ways: Glycylphenylalanine; Glycylproline; Glycyl-L-tyrosine; Gemfibrozil; Gemfibrozil 1-O-Beta-Glucuronide; Gemfibrozil M1 (4-Ring Hydroxylated Metabolite); Gemfibrozil M2 (Benzyl Alcohol Metabolite); Gemfibrozil M3 (Benzoic Acid Metabolite); M3 Glucuronide; M2 Glucuronide; M1 Glucuronide; Guanosine; glucuronide-thiomethyl-acetaminophen conjugate; proton; Hydrogen; Water; Hexadecanoate (n-C16:0); hexanesulfonate; Hg2+; L-histidine; Hesperetin; Hesperetin 3,7-Diglucuronide; Hesperetin 3-O-Glucuronide (Aglycone Of Hesperidin); Hesperetin 3-O-Sulfate; Hesperetin 3-O-Glucuronide 7-Sulfate; Hesperetin 7-O-Glucuronide (Aglycone Of Hesperidin); Hesperetin 7-O-Sulfate; Hesperetin 7-O-Glucuronide 3-Sulfate; Hypoxanthine; ibuprofen-S; ibuprofen acyl glucuronide; L-Idonate; L-isoleucine; Indomethacin; Indomethacin Glucuronide; indole-3-acetate; Indole; Inosine; Indinavir; Indanyl Glucuronide M1; Isethionic acid; Isoniazid; Isosorbide 5-Mononitrate; Isosorbide 5-Mononitrate 2-Beta-D-Glucuronide; potassium; Ketoprofen (2-(3-Benzoylphenyl)Propionic Acid); Ketoprofen Glucuronide; D-lactate; L-lactate; Lactulose; Lactose; L-leucine; Losartan-E3174/ losartan-M6; Losartan; Losartan-N1-glucuronide; Losartan-M4 (glucuronide derivative); Losartan-N2-glucuronide / Losartan-M7; L-lysine; L-malate; Maltose; Maltohexaose; maltotriose; D-Mannose; D-Mannose 6-phosphate; mannotriose (beta-1,4); Midazolam; Midazolam Glucuronide; Midazolam-Glucuronide; methanol; D-Methionine; L-methionine; L-methionyl-L-alanine; L-methionine-R-sulfoxide; L-Methionine Sulfoxide; magnesium; Misonidazole; Misonidazole Glucuronide; Mn2+; D-Mannitol; 3-(n-Morpholino)Propanesulfonic Acid; Menaquinone 7; Menaquinone 8; Morphine; Morphine 3-Glucuronide; Morphine 6-Glucuronide; methanesulfonate; Metronidazole; Metronidazole Beta-D-Glucuronide; Sodium; Nicotinate; Nicotinamide; Nitrosochloramphenicol; Ammonium; NMN; Nitrite; Nitrate; Nisoldipine (M5); Nisoldipine (M5) Glucuronide; Norverapamil; Norverapamil Glucuronide; Nitrazepam, Benzalin, Neozepam; O2; octadecanoate (n-C18:0); O-Desmethylepigalantamine; O-Desmethylepigalantamine Glucuronide; O-Desmethylgalantamine; O-Desmethylgalantamine Glucuronide; Etravarine Monohydroxylated (M1, M2, M3); Etravarine Monohydroxylated Glucuronide (M7); P-Hydroxyphenobarbital; Phenobarbital O-Glucuronide; Ornithine; oxalate(2-); phenylacetate; Lead; p-Cresol; L-phenylalanine; Protoheme; p-hydroxyphenylpropionic acid; 3-(3-Hydroxyphenyl)Propionate Glucuronide; Phenacetin Glucuronide; hydrogenphosphate; Pimelate; (R)-Pantothenate; Propionate; Diphosphate; Phenylpropanoate; L-proline; Probenecid; Probenecid Acyl Beta-D-Glucuronide; Prontosil; Prontosil Glucuronide; Propranolol; Propranolol Glucuronide; Paroxetine Mi; Paroxetine Mii; Paroxetine Mii Glucuronide; Paroxetine Mi Glucuronide; Putrescine; pitavastatin; pitavastatin-glucuronide; pravastatin; pravastatin glucuronide; Pyridoxamine; Pyridoxal; Pyridoxine; R406; Lactam N-Glucuronide Of R406; R529; Glucuronide R529.

Boundary reactions, extracellular space, both ways: R788 (Fostamatinib); Regorafenib; regorafenib-N-ß-glucuronide; Repaglinide; Repaglinide Acyl-Beta-D-Glucuronide; D-ribose; Riboflavin; L-Rhamnose; SKF 104557 (N-Despropyl Ropinirole); SKF 104557 Carbamyl Glucuronide; SKF 96990; SKF 96990 Glucuronide; Hydroxy Ropinirole; SKF 89124 Glucuronide; rosuvastatin; rosuvastatin-glucuronide; Salicin; Sb-611855 (Intermediate Of M3); Sb_Y (Intermediate Of M4); D-glucitol; SCH 488128; SCH 57871; SCH 57871 Glucuronide; selenate; selenite; D-serine; L-serine; Nw 1689 (N-Dealkylated Safinamide); Nw 1689 Acyl Glucuronide; Sulfathiazole; Sulfathiazole Glucuronide; Siroheme; simvastatin-acyl-glucuronide; 2-Sulfamoylacetylphenol; 2-Sulfamoylacetylphenol Glucuronide; simvastatin dihydroxy acid form; SN-38; SN38 glucuronide; sulfate; Spermidine; Sulfinpyrazone; Sulfinpyrazone Glucuronide; Sulfinpyrazone Sulfone; Sulfinpyrazone Sulfone Glucuronide; Sitagliptin; Sitagliptin M3 (Ether Glucuronide Conjugate Of A Hydroxylated Derivative); Sitagliptin M4 (N-Carbomyl Glucuronide Conjugate); Stachyose; Succinate; Sucrose; sulfoacetate; D-Tagaturonate; N-(2-Methyl-3-Chlorophenyl)-Anthranilic Acid; Taurine; taurocholate; taurochenodeoxycholate; Taurodeoxycholic acid; Troglitazone; Troglitazone Glucuronide; 5,6,7,8-Tetrahydrofolate; Thiamin; L-threonine; thiomethyl-sulphoxide-conjugate-acetaminophen; Thymidine; Tolfenamic Acid; Tolfenamic Acid 1A; Tolfenamic Acid 1B; Tolfenamic Acid 1X; Tolfenamic Acid 2; Tolfenamic Acid 2A; Tolfenamic Acid 3; Tolfenamic Acid 4; N-(2-Hydroxymethyl-3-Chlorophenyl)-Anthranilic Acid; N-(2-Hydroxymethyl-3-Chloro-4-Hydroxyphenyl)-Anthranilic Acid; N-(2-Formyl-3-Chlorophenyl) Anthranilic Acid; N-(2-Methyl-3- Chloro-4-Hydroxyphenyl)-Anthranilic Acid; Tolfenamic Acid M4A; N-(2-Methyl-3-Chloro-5-Hydroxyphenyl)-Anthranilic Acid; Tolfenamic Acid M5A; Tolfenamic Acid M5B; N-(2-Carboxy-3-Chlorophenyl)-Anthranilic Acid; N-(2-Methyl-3-Chloro-4-Metoxyphenyl)-Anthranilic Acid; Telmisartan; Telmisartan Glucuronide; trimethylamine; thiomethyl-conjugate-acetaminophen; Trimethylamine N-oxide; Tolcapone; Tolcapone N-Acetyl Amino Metabolite; Tolcapone N-Acetyl Amino Glucuronide; Tolcapone Amine Derivative; Tolcapone Amine Glucuronide; Tolcapone 3-Beta-D-Glucuronide; Tempol 1-O-Glucuronide And 4-O-Glucoside; Tempol 4-O-Glucoside; Tempol 4-O-Glucuronide; Tempol Hydroxylamine; Trehalose; L-tryptophan; thiomethyl-sulphoxide-acetaminophen-glucuronide; thiosulfate(2-); tetradecanoate (n-C14:0); L-tyrosine; uracil; Uridine; L-valine; Xanthine; xanthosine; aldehydo-D-xylose; Zinc.